Glycolysis / Gluconeogenesis in Prevotella buccae ATCC 33574
Subsystem of EMBL GEMs Prevotella buccae ATCC 33574, a genome-scale metabolic model of Prevotella buccae ATCC 33574. It holds 16 reactions and 26 genes.
The model file names no subsystems; reactions are grouped by the subsystem or pathway that their identifiers have in BiGG, VMH, KEGG or MetaCyc, so a group may be only a fragment of its pathway.

- D-Glycerate 2-phosphate <-> H2O + Phosphoenolpyruvate in the cytosol. Enolase (EC 4.2.1.11), encoded by eno [WP_004343585_1].
- ADP + H+ + Phosphoenolpyruvate -> ATP + Pyruvate in the cytosol. Pyruvate kinase (EC 2.7.1.40), encoded by fabF [WP_004342030_1] or pyk [WP_004346690_1].
- NAD+ + Dihydrolipolprotein -> H+ + NADH + Lipoylprotein in the cytosol. Glycine-cleavage complex (EC 1.8.1.4), encoded by lpdA [WP_004344900_1] or HMPREF6485_RS09755 [WP_004346247_1] or (gcvH [WP_004342645_1] and lpdA [WP_004344900_1] and gcvPB [WP_004344901_1] and gcvPA [WP_004344903_1]).
- ATP + D-Glucose -> ADP + D-Glucose 6-phosphate + H+ in the cytosol. Hexokinase (D-glucose:ATP) (EC 2.7.1.2), encoded by HMPREF6485_RS10770 [WP_004346510_1].
- D-Glucose 6-phosphate <-> D-Fructose 6-phosphate in the cytosol. Glucose-6-phosphate isomerase (EC 5.3.1.9), encoded by HMPREF6485_RS07395 [WP_004345724_1].
- ATP + D-Fructose 6-phosphate -> ADP + D-Fructose 1,6-bisphosphate + H+ in the cytosol. Phosphofructokinase (EC 2.7.1.11), encoded by pfkA [WP_004340794_1].
- D-Fructose 1,6-bisphosphate <-> Dihydroxyacetone phosphate + Glyceraldehyde 3-phosphate in the cytosol. Fructose-bisphosphate aldolase (EC 4.1.2.13), encoded by HMPREF6485_RS01010 [WP_004341759_1] or HMPREF6485_RS03130 [WP_044126227_1].
- Dihydroxyacetone phosphate <-> Glyceraldehyde 3-phosphate in the cytosol. Triose-phosphate isomerase (EC 5.3.1.1), encoded by HMPREF6485_RS08505 [WP_004340896_1] or HMPREF6485_RS00280 [WP_004343964_1].
- Glyceraldehyde 3-phosphate + NAD+ + Phosphate <-> 3-Phospho-D-glyceroyl phosphate + H+ + NADH in the cytosol. Glyceraldehyde-3-phosphate dehydrogenase (EC 1.2.1.59), encoded by gap [WP_004342717_1].
- 3-Phospho-D-glycerate + ATP <-> 3-Phospho-D-glyceroyl phosphate + ADP in the cytosol. Phosphoglycerate kinase (EC 2.7.2.3), encoded by HMPREF6485_RS08505 [WP_004340896_1].
- D-Fructose 1,6-bisphosphate + H2O -> D-Fructose 6-phosphate + Phosphate in the cytosol. Fructose-bisphosphatase (EC 3.1.3.11), encoded by HMPREF6485_RS11785 [WP_004346777_1].
- D-Fructose 6-phosphate + Diphosphate -> D-Fructose 1,6-bisphosphate + H+ + Phosphate in the cytosol. Phosphofructokinase (ppi-dependent (EC 2.7.1.90), encoded by HMPREF6485_RS07955 [WP_004345857_1].
- D-Glycerate 2-phosphate <-> 3-Phospho-D-glycerate in the cytosol. Phosphoglycerate mutase (EC 5.4.2.12), encoded by gpmI [WP_004344293_1] or gpmA [WP_004344620_1] or HMPREF6485_RS07740 [WP_004345807_1] or HMPREF6485_RS06570 [WP_007411549_1].
- Glycogen + Phosphate -> D-Glucose 1-phosphate in the cytosol. Glycogen phosphorylase, encoded by HMPREF6485_RS10715 [WP_004342721_1] or glgP [WP_004343922_1].
- ATP + D-Glucose 1-phosphate + H+ -> ADPglucose + Diphosphate in the cytosol. Glucose-1-phosphate adenylyltransferase (EC 2.7.7.27), no gene assigned.
- ADPglucose -> ADP + Glycogen + H+ in the cytosol. Glycogen synthase (ADPGlc) (EC 2.4.1.21), encoded by HMPREF6485_RS11340 [WP_004343137_1] or HMPREF6485_RS12530 [WP_004346947_1].

Genes: eno, HMPREF6485_RS01010, HMPREF6485_RS03130, HMPREF6485_RS11785, gap, lpdA, HMPREF6485_RS09755, gcvH, gcvPB, gcvPA, HMPREF6485_RS10715, glgP, HMPREF6485_RS11340, HMPREF6485_RS12530, HMPREF6485_RS10770, pfkA, HMPREF6485_RS07955, HMPREF6485_RS07395, HMPREF6485_RS08505, gpmI, gpmA, HMPREF6485_RS07740, HMPREF6485_RS06570, fabF, pyk, HMPREF6485_RS00280